cytokinin biosynthesis in Arabidopsis thaliana
Subsystem of Model Exported from COBRA Toolbox (emilpaulitz/PCM), a genome-scale metabolic model of Arabidopsis thaliana. It holds 6 reactions and 1 gene.

reaction | equation | compartment | EC | gene rule | PMID
2-isopentenyl-diphosphate:AMP delta2-isopentenyltransferase | Adenosine 5-monophosphate + 2 H+, proton + Dimethylallyl_diphosphate → Diphosphate, Pyrophosphate + N6-Prenyladenosine 5'-phosphate | chloroplast | 2.5.1.27 | - | -
isopentenyladenosine-5'-monophosphate,NADPH---hemoprotein reductase:oxygen oxidoreductase (trans-zeatin-riboside-monophosphate-forming) | O2, oxygen + H+, proton + [Reduced NADPH---hemoprotein reductase] + N6-Prenyladenosine 5'-phosphate ⇌ H2O, water + [Oxidized NADPH---hemoprotein reductase] + trans-Zeatin riboside monophosphate | chloroplast | 1.14.13.- | - | -
trans-Zeatin riboside monophosphate dephosphorylation | H2O, water + trans-Zeatin riboside monophosphate ⇌ Orthophosphate + 2 H+, proton + trans-Zeatin riboside | chloroplast | - | - | -
dimethylallyl-diphosphate:ADP dimethylallyltransferase | Adenosine 5-diphosphate + 3 H+, proton + Dimethylallyl_diphosphate → Diphosphate, Pyrophosphate + N6-Prenyladenosine 5'-diphosphate | chloroplast | 2.5.1.112 | GH714_019371 | -
dimethylallyl-diphosphate:ATP dimethylallyltransferase | Adenosine 5-triphosphate + 4 H+, proton + Dimethylallyl_diphosphate → Diphosphate, Pyrophosphate + N6-Prenyladenosine 5'-triphosphate | chloroplast | 2.5.1.112 | GH714_019371 | -
trans-zeatin riboside transporter, precursor for zeatin/cytokininin production | trans-Zeatin riboside [chloroplast] → trans-Zeatin riboside [cytosol] | several | - | - | -